Gut microbiome atlas model msp_0325: Pyrimidine metabolism
Organism: Ruminococcus sp. UNK.MGS-30 (metagenomic species pangenome msp_0325)
47 reactions.
The model file names no subsystems; reactions are grouped by the subsystem or pathway that their identifiers have in BiGG, VMH, KEGG or MetaCyc, so a group may be only a fragment of its pathway.

- H2O + CMP -> Phosphate + H+ + Cytidine in the cytosol. Cytidine-5'-monophosphate phosphohydrolase (EC 3.1.3.5, 3.1.3.5), no gene assigned.
- ATP + Cytidine -> ADP + CMP in the cytosol. ATP:cytidine 5'-phosphotransferase (EC 2.7.1.48), no gene assigned.
- UTP + Cytidine -> UDP + CMP in the cytosol. UTP:cytidine 5'-phosphotransferase (EC 2.7.1.48), no gene assigned.
- GTP + Cytidine -> GDP + CMP in the cytosol. GTP:cytidine 5'-phosphotransferase (EC 2.7.1.48), no gene assigned.
- ITP + Cytidine -> CMP + IDP in the cytosol. ITP:cytidine 5'-phosphotransferase (EC 2.7.1.48), no gene assigned.
- H2O + H+ + Cytidine -> NH3 + Uridine in the cytosol. Cytidine aminohydrolase (EC 3.5.4.5), no gene assigned.
- ATP + Uridine -> ADP + UMP in the cytosol. ATP:uridine 5'-phosphotransferase (EC 2.7.1.48), no gene assigned.
- ATP + UMP <-> ADP + UDP in the cytosol. ATP:nucleoside-phosphate phosphotransferase (EC 2.7.4.4, 2.7.4.14, 2.7.4.22, 2.7.4.-), no gene assigned.
- H2O + UMP -> Phosphate + H+ + Uridine in the cytosol. Uridine 5'-monophosphate phosphohydrolase (EC 3.1.3.5, 3.1.3.5), no gene assigned.
- UTP + Uridine -> UDP + UMP in the cytosol. UTP:uridine 5'-phosphotransferase (EC 2.7.1.48), no gene assigned.
- H+ + Orotidylic acid <-> CO2 + UMP in the cytosol. Orotidine-5'-phosphate carboxy-lyase (EC 4.1.1.23), no gene assigned.
- GTP + Uridine -> GDP + UMP in the cytosol. GTP:uridine 5'-phosphotransferase (EC 2.7.1.48), no gene assigned.
- ITP + Uridine -> IDP + UMP in the cytosol. ITP:uridine 5'-phosphotransferase (EC 2.7.1.48), no gene assigned.
- Phosphate + H+ + Uridine <-> Uracil + Ribose 1-phosphate in the cytosol. Uridine:orthophosphate ribosyltransferase (EC 2.4.2.2, 2.4.2.3), no gene assigned.
- Uracil + PRPP -> PPi + UMP in the cytosol. UMP:pyrophosphate phosphoribosyltransferase (EC 2.4.2.9), no gene assigned.
- NADH + H+ + Uracil -> NAD + Hydrouracil in the cytosol. 5,6-Dihydrouracil:NAD+ oxidoreductase (EC 1.3.1.1), no gene assigned.
- H2O + Hydrouracil -> H+ + 3-Ureidopropanoate in the cytosol. 5,6-Dihydrouracil amidohydrolase (EC 3.5.2.2), no gene assigned.
- H2O + 2 H+ + 3-Ureidopropanoate -> CO2 + NH3 + beta-Alanine in the cytosol. N-Carbamoyl-beta-alanine amidohydrolase (EC 3.5.1.6), no gene assigned.
- Phosphate + H+ + Deoxyuridine <-> Uracil + deoxyribose-1-phosphate in the cytosol. deoxyuridine:orthophosphate 2-deoxy-D-ribosyltransferase (EC 2.4.2.1, 2.4.2.4, 2.4.2.23, 2.4.2.2), no gene assigned.
- dGTP + Uridine -> UMP + dGDP in the cytosol. dGTP:uridine 5'-phosphotransferase (EC 2.7.1.48), no gene assigned.
- Uridine + dUTP -> UMP + dUDP in the cytosol. dUTP:uridine 5'-phosphotransferase (EC 2.7.1.48), no gene assigned.
- ATP + dUMP <-> ADP + dUDP in the cytosol. ATP:dTMP phosphotransferase (EC 2.7.4.4, 2.7.4.9), no gene assigned.
- dGTP + Cytidine -> CMP + dGDP in the cytosol. dGTP:cytidine 5'-phosphotransferase (EC 2.7.1.48), no gene assigned.
- dUTP + Cytidine -> CMP + dUDP in the cytosol. dUTP:cytidine 5'-phosphotransferase (EC 2.7.1.48), no gene assigned.
- ATP + CMP <-> ADP + CDP in the cytosol. ATP:CMP phosphotransferase (EC 2.7.4.14), no gene assigned.
- H2O + 2 ATP + L-Glutamine + H2CO3 -> 2 ADP + Phosphate + L-Glutamate + H+ + Carbamoylphosphate in the cytosol. Carbon-dioxide:L-glutamine amido-ligase (ADP-forming, (EC 6.3.5.5), no gene assigned.
- L-Aspartate + Carbamoylphosphate -> Phosphate + 2 H+ + N-Carbamoyl-L-aspartate in the cytosol. Carbamoyl-phosphate:L-aspartate carbamoyltransferase (EC 2.1.3.2), no gene assigned.
- H2O + S-Dihydroorotate <-> H+ + N-Carbamoyl-L-aspartate in the cytosol. (S)-Dihydroorotate amidohydrolase (EC 3.5.2.3), no gene assigned.
- H2O + UppppU -> UTP + UMP in the cytosol. P1,P4-Bis(5'-nucleosyl)-tetraphosphate nucleotidohydrolase (EC 3.6.1.17), no gene assigned.
- ATP + NH3 + UTP <-> ADP + Phosphate + CTP + 2 H+ in the cytosol. UTP:ammonia ligase(ADP-forming) (EC 6.3.4.2), no gene assigned.
- H2O + ATP + L-Glutamine + UTP -> ADP + Phosphate + L-Glutamate + CTP + 2 H+ in the cytosol. UTP:ammonia ligase(ADP-forming) (EC 6.3.4.2), no gene assigned.
- UTP + trdrd -> H2O + dUTP + trdox in the cytosol. Ribonucleotide reductase: UTP (EC 1.17.4.2), no gene assigned.
- H2O + dUTP -> PPi + dUMP in the cytosol. dUTP nucleotidohydrolase (EC 3.6.1.19, 3.6.1.23), no gene assigned.
- H2O + dUMP -> Phosphate + H+ + Deoxyuridine in the cytosol. 5'-nucleotidase (dUMP) (EC 3.1.3.5, 3.1.3.5), no gene assigned.
- ATP + Deoxyuridine -> ADP + dUMP in the cytosol. ATP:deoxyuridine 5'-phosphotransferase (EC 2.7.1.21), no gene assigned.
- NADH + H+ + Thymine -> NAD + Dihydrothymine in the cytosol. 5,6-Dihydrothymine:NAD+ oxidoreductase (EC 1.3.1.1), no gene assigned.
- H2O + Dihydrothymine -> H+ + 3-Ureidoisobutyrate in the cytosol. 5,6-Dihydrothymine amidohydrolase (EC 3.5.2.2), no gene assigned.
- H2O + 2 H+ + 3-Ureidoisobutyrate -> CO2 + NH3 + 3-Aminoisobutanoate in the cytosol. 3-Ureidoisobutyrate amidohydrolase (EC 3.5.1.6), no gene assigned.
- NADH + H+ + Orotate -> NAD + S-Dihydroorotate in the cytosol. (S)-Dihydroorotate:(acceptor) oxidoreductase (EC 1.3.1.14, 1.3.99.11, 1.3.3.2), no gene assigned.
- PRPP + Orotate -> PPi + Orotidylic acid in the cytosol. Orotidine-5'-phosphate:pyrophosphate phosphoribosyltransferase (EC 2.4.2.10), no gene assigned.
- ATP + dTMP <-> ADP + dTDP in the cytosol. ATP:dTMP phosphotransferase (EC 2.7.4.12, 2.7.4.9), no gene assigned.
- H2O + H+ + Deoxycytidine -> NH3 + Deoxyuridine in the cytosol. Deoxycytidine aminohydrolase (EC 3.5.4.14, 3.5.4.5), no gene assigned.
- H2O + 2',3'-Cyclic UMP -> 3'-UMP in the cytosol. 2',3'-Cyclic UMP 3'-nucleotidohydrolase (EC 3.1.4.16), no gene assigned.
- H2O + 3'-UMP -> Phosphate + H+ + Uridine in the cytosol. Uridine 3'-monophosphate phosphohydrolase (EC 3.1.3.6), no gene assigned.
- H2O + 2',3'-Cyclic CMP -> 3'-CMP in the cytosol. 2',3'-Cyclic CMP 3'-nucleotidohydrolase (EC 3.1.4.16), no gene assigned.
- H2O + 3'-CMP -> Phosphate + H+ + Cytidine in the cytosol. Cytidine 3'-phosphate phosphohydrolase (EC 3.1.3.6), no gene assigned.
- NADP + trdrd -> NADPH + H+ + trdox in the cytosol. TRDR (EC 1.6.4.5, 1.8.1.9), no gene assigned.